Glycolysis / Gluconeogenesis in an organism or community that the file does not name
Subsystem of allOutput (diCenzo-GC/S_meliloti_pSymA_swapping), a genome-scale metabolic model of an organism or community that the file does not name. It holds 20 reactions and 33 genes.
The model file names no subsystems; reactions are grouped by the subsystem or pathway that their identifiers have in BiGG, VMH, KEGG or MetaCyc, so a group may be only a fragment of its pathway.

1. ATP:pyruvate O2-phosphotransferase (rxn00148_c0), EC 2.7.1.40
   Pyruvate + ATP <=> ADP + Phosphoenolpyruvate  (cytosol)
   Genes: smc04005 or (smc04005)

2. 2-Phospho-D-glycerate hydro-lyase (rxn00459_c0), EC 4.2.1.11
   2-Phospho-D-glycerate <=> H2O + Phosphoenolpyruvate  (cytosol)
   Genes: smc01028 or (smc01028)

3. ATP:oxaloacetate carboxy-lyase (transphosphorylating) (rxn00247_c0), EC 4.1.1.49
   H+ + ATP + Oxaloacetate => CO2 + ADP + Phosphoenolpyruvate  (cytosol)
   Genes: smc02562 or (smc02562)

4. Ethanol:NAD+ oxidoreductase (rxn00543_c0), EC 1.1.1.1, 1.1.1.71
   NAD + Ethanol <=> NADH + H+ + Acetaldehyde  (cytosol)
   Genes: (smc00105 or smc00680 or smc01816 or smc03929 or smc04270 or Annotation_Ak83.CDS.7927 or smc01582) or ((smc00105 or smc00680 or smc01816 or smc03929 or smc04270 or smc01582))

5. Acetaldehyde:NAD+ oxidoreductase (rxn00506_c0), EC 1.2.1.3, 1.2.1.5
   NAD + H2O + Acetaldehyde => NADH + 2 H+ + Acetate  (cytosol)
   Genes: (Annotation_Ak83.CDS.8946 or Annotation_Ak83.CDS.7950) or ((Annotation_Ak83.CDS.8088 or Annotation_Ak83.CDS.9067))

6. Acetate:CoA ligase (AMP-forming) (rxn00175_c0), EC 6.2.1.1
   CoA + H+ + ATP + Acetate <=> PPi + AMP + Acetyl-CoA  (cytosol)
   Genes: (smc04093 or smc04095 or smc00741) or ((smc04093 or smc04095 or smc00741))

7. acetyl-CoA:enzyme N6-(dihydrolipoyl)lysine S-acetyltransferase (rxn01871_c0), EC 2.3.1.12
   Acetyl-CoA + Dihydrolipoamide <=> CoA + S-Acetyldihydrolipoamide  (cytosol)
   Genes: smc01032 or (smc01032)

8. 2-(alpha-Hydroxyethyl)thiamine diphosphate:lipoamide (rxn02342_c0), EC 1.2.4.1
   2-Hydroxyethyl-ThPP + Lipoamide <=> TPP + S-Acetyldihydrolipoamide  (cytosol)
   Genes: (smc01031 and smc01030) or ((smc01031 and smc01030))

9. pyruvate:thiamin diphosphate acetaldehydetransferase (rxn00011_c0), EC 1.2.4.1, 2.2.1.6, 4.1.1.1
   TPP + H+ + Pyruvate => CO2 + 2-Hydroxyethyl-ThPP  (cytosol)
   Genes: ((smc01431 and smc01430) or (smc01031 and smc01030)) or (((smc01431 and smc01430) or (smc01031 and smc01030)) or (Annotation_Ak83.CDS.8256))

10. rxn00544 (rxn00544_c0), EC 4.1.1.1
   TPP + Acetaldehyde <=> 2-Hydroxyethyl-ThPP  (cytosol)
   Genes: Annotation_Ak83.CDS.8256

11. alpha-D-Glucose 1-phosphate 1,6-phosphomutase (rxn00704_c0), EC 5.4.2.2, 5.4.2.5
   Glucose-1-phosphate <=> D-glucose-6-phosphate  (cytosol)
   Genes: smc03925 or (smc03925)

12. alpha-D-Glucose 6-phosphate ketol-isomerase (rxn01977_c0), EC 5.1.3.15, 5.3.1.9
   D-glucose-6-phosphate <=> beta-D-Glucose 6-phosphate  (cytosol)
   Genes: smc02163 or (smc02163)

13. ATP:D-glucose 6-phosphotransferase (rxn01169_c0), EC 2.7.1.1, 2.7.1.2
   beta-D-Glucose + ATP <=> ADP + beta-D-Glucose 6-phosphate  (cytosol)
   Genes: smc02835 or (smc02835)

14. beta-D-Glucose 6-phosphate ketol-isomerase (rxn02380_c0), EC 5.3.1.9
   beta-D-Glucose 6-phosphate <=> D-fructose-6-phosphate  (cytosol)
   Genes: smc02163 or (smc02163)

15. 2-Phospho-D-glycerate 2,3-phosphomutase (rxn01106_c0), EC 5.4.2.1, 5.4.2.11, 5.4.2.12
   2-Phospho-D-glycerate <=> 3-Phosphoglycerate  (cytosol)
   Genes: (smc02838 or smc00006) or ((smc02838 or smc00006))

16. ATP:3-phospho-D-glycerate 1-phosphotransferase (rxn01100_c0), EC 2.7.2.3
   H+ + 3-Phosphoglycerate + ATP <=> ADP + 1,3-Bisphospho-D-glycerate  (cytosol)
   Genes: smc03981 or (smc03981)

17. D-Glyceraldehyde-3-phosphate:NAD+ oxidoreductase(phosphorylating) (rxn00781_c0), EC 1.2.1.12, 1.2.1.59
   NAD + Phosphate + Glyceraldehyde3-phosphate <=> NADH + 1,3-Bisphospho-D-glycerate  (cytosol)
   Genes: smc03979 or (smc03979)

18. D-Glyceraldehyde-3-phosphate:NADP+ oxidoreductase(phosphorylating) (rxn00782_c0), EC 1.2.1.13, 1.2.1.59
   NADPH + 1,3-Bisphospho-D-glycerate => NADP + Phosphate + Glyceraldehyde3-phosphate  (cytosol)
   Genes: smc03979 or (smc03979)

19. D-Glyceraldehyde-3-phosphate ketol-isomerase (rxn00747_c0), EC 5.3.1.1
   Glyceraldehyde3-phosphate <=> Glycerone-phosphate  (cytosol)
   Genes: (smc01614 or smc01023) or ((smc01614 or smc01023))

20. alpha-D-Glucose 1-epimerase (rxn01171_c0), EC 5.1.3.3
   D-Glucose <=> beta-D-Glucose  (cytosol)
   Genes: smc03798 or (smc03798)